One subsystem of AGORA2 Salmonella enterica subsp enterica serovar Newport str CVM 19536, a genome-scale metabolic model of Salmonella enterica subsp enterica serovar Newport str CVM 19536, version 2.01: 22 reactions and 31 genes.

1. 3, 4-Dihydroxyphenylethyleneglycol:NAD+ Oxidoreductase, EC 1.1.1.1
   3,4-Dihydroxymandelaldehyde + H+ + NADH <-> 3,4-Dihydroxyphenylethyleneglycol + NAD+  (cytosol)
   Genes: SEEN536_RS32515 or SEEN536_RS33390 or WP_000152557.1 or WP_000864924.1 or SEEN536_RS44160
   Rhea 31150; KEGG R04880; MetaNetX MNXR94833

2. 3-Hydroxyphenylacetate,NADH:oxygen oxidoreductase (3-hydroxylating), EC 1.14.13.3
   3-Hydroxyphenylacetate + H+ + NADH + O2 -> (3,4-dihydroxyphenyl)acetate + H2O + NAD+  (cytosol)
   Genes: SEEN536_RS35490
   MetaNetX MNXR15304

3. 3,4-dihydroxyphenylacetate 2,3-dioxygenase, EC 1.13.11.15
   (3,4-dihydroxyphenyl)acetate + O2 -> 5-Carboxymethyl-2-hydroxymuconate semialdehyde + H+  (cytosol)
   Genes: (WP_000516976.1 or SEEN536_RS35470) or (WP_000516976.1 or SEEN536_RS35470)
   MetaNetX MNXR56777

4. 4 carboxy 2 hydroxymuconate 6 semialdehyde dehydrogenase, EC 1.1.1.312
   5-Carboxymethyl-2-hydroxymuconate semialdehyde + H2O + NAD+ -> 5-Carboxymethyl-2-hydroxymuconate + 2 H+ + NADH  (cytosol)
   Genes: SEEN536_RS35475 or WP_000723524.1
   MetaNetX MNXR56603

5. 5 carboxymethyl 2 hydroxymuconate delta isomerase, EC 5.3.3.10
   5-Carboxymethyl-2-hydroxymuconate <-> 5-Carboxy-2-oxohept-3-enedioate  (cytosol)
   Genes: SEEN536_RS35465
   MetaNetX MNXR81415

6. 5 carboxy 2 oxohept 3 enedioate decarboxylation, EC 4.1.1.68
   5-Carboxy-2-oxohept-3-enedioate + H+ -> 2-Hydroxyhepta-2-4-dienedioate + CO2  (cytosol)
   Genes: SEEN536_RS35480
   MetaNetX MNXR85217

7. 2-hydroxyhepta-2,4-diene-1,7-dioate isomerase, EC 4.1.1.68
   2-Hydroxyhepta-2-4-dienedioate <-> 2-Oxohept-3-ene-1,7-dioate  (cytosol)
   Genes: WP_000679216.1 or SEEN536_RS35480
   MetaNetX MNXR85184

8. 2-oxo-hept-3-ene-1,7-dioate hydratase, EC 4.2.1.-
   2-Oxohept-3-ene-1,7-dioate + H2O -> 2,4-Dihydroxyhept-2-enedioate  (cytosol)
   Genes: WP_000884801.1 or SEEN536_RS35460
   MetaNetX MNXR83522

9. 4- (2-Aminoethyl)-1, 2-Benzenediol:Oxygen Oxidoreductase (Deaminating) (Flavin-Containing), EC 1.4.3.21, 1.4.3.4, 1.4.9.2, 1.4.99.4
   Dopamine + H2O + O2 -> 3,4-Dihydroxyphenylacetaldehyde + Hydrogen peroxide + Ammonium  (cytosol)
   Genes: WP_001094307.1
   Rhea 27949; KEGG R04300; MetaNetX MNXR94989

10. Gentisate:oxygen 1,2-oxidoreductase (decyclizing)
   2,5-dihydroxybenzoate + O2 <-> H+ + Maleylpyruvate  (cytosol)
   Genes: SEEN536_RS27970 or WP_001289853.1

11. 3-Maleylpyruvate cis-trans-isomerase
   Maleylpyruvate <-> 3-Fumarylpyruvate  (cytosol)
   Genes: WP_000861341.1 or WP_000969434.1

12. Arogenate dehydrogenase (NAD+), EC 1.3.1.43
   L-Arogenate + NAD+ <-> CO2 + NADH + L-tyrosine  (cytosol)
   Genes: 859196.3.4304_10_23.peg
   MetaNetX MNXR7251

13. 2-iminoacetate synthase
   S-Adenosyl-L-methionine + NADPH + L-tyrosine <-> 5-Deoxyadenosine + H+ + Iminoglycine + L-methionine + NADP+ + p-Cresol  (cytosol)
   Genes: 859196.3.3616.peg

14. Tyrosine Transaminase, EC 2.6.1.1, 2.6.1.5, 2.6.1.57, 2.6.1.9
   2-Oxoglutarate + L-tyrosine <-> 3-(4-hydroxyphenyl)pyruvate + L-glutamate  (cytosol)
   Genes: 859196.3.1845_21.peg or 859196.3.2392_20.peg or 859196.3.2549_21.peg or 859196.3.3667_16.peg or 859196.3.4174_21.peg
   KEGG R00734; MetaNetX MNXR105000

15. 4-Hydroxyphenylpyruvate:oxygen oxidoreductase (decarboxylating)
   2 3-(4-hydroxyphenyl)pyruvate + O2 -> 2 4-hydroxyphenylacetate + 2 CO2  (cytosol)
   Genes: WP_000815313.1

16. 4-hydroxyphenylacetate,nadh[c]:oxygen oxidoreductase (3-hydroxylating), EC 1.14.13.3
   4-hydroxyphenylacetate + H+ + NADH + O2 -> (3,4-dihydroxyphenyl)acetate + H2O + NAD+  (cytosol)
   Genes: SEEN536_RS35490
   MetaNetX MNXR72011

17. Methylamine Oxidase, EC 1.4.3.6
   H2O + methylammonium + O2 -> formaldehyde + Hydrogen peroxide + Ammonium  (cytosol)
   Genes: WP_001094307.1
   MetaNetX MNXR101406

18. prephenate dehydrogenase, EC 1.3.1.12
   NAD+ + Prephenate -> 3-(4-hydroxyphenyl)pyruvate + CO2 + NADH  (cytosol)
   Genes: 859196.3.4304_10_23.peg
   MetaNetX MNXR4402

19. PrephenateNADP+ oxidoreductase(decarboxylating), EC 1.3.1.13
   NADP+ + Prephenate -> 3-(4-hydroxyphenyl)pyruvate + CO2 + NADPH  (cytosol)
   Genes: SEEN536_RS43980
   MetaNetX MNXR4403

20. ATP:[protein]-L-tyrosine O-phosphotransferase (receptor-type)
   ATP + H+ + Protein tyrosine <-> Protein Tyrosine Phosphate + ADP  (cytosol)
   Genes: WP_001145328.1

21. Catechol O-Methyltransferase, EC 2.1.1.6
   S-Adenosyl-L-methionine + Tyramine -> N-methyltyraminium + S-Adenosyl-L-homocysteine + H+  (cytosol)
   Genes: SEEN536_RS34785
   MetaNetX MNXR7608

22. Tyramine:Oxygen Oxidoreductase (Deaminating) (Flavin-Containing) (Cytosol), EC 1.4.3.21, 1.4.3.4, 1.4.9.2, 1.4.99.4
   H2O + O2 + Tyramine -> (4-hydroxyphenyl)acetaldehyde + Hydrogen peroxide + Ammonium  (cytosol)
   Genes: WP_001094307.1
   KEGG R02382; MetaNetX MNXR104996

Genes: 859196.3.3616.peg, SEEN536_RS32515, SEEN536_RS33390, WP_000152557.1, WP_000864924.1, SEEN536_RS44160, WP_000815313.1, SEEN536_RS35490, WP_001094307.1, SEEN536_RS35475, WP_000723524.1, SEEN536_RS35480, SEEN536_RS35465, WP_000516976.1, SEEN536_RS35470, SEEN536_RS27970, WP_001289853.1, WP_000679216.1, 859196.3.4304_10_23.peg, WP_000861341.1, WP_000969434.1, WP_000884801.1, SEEN536_RS35460, SEEN536_RS43980, WP_001145328.1, SEEN536_RS34785, 859196.3.1845_21.peg, 859196.3.2392_20.peg, 859196.3.2549_21.peg, 859196.3.3667_16.peg, 859196.3.4174_21.peg

Subsystem: Tyrosine metabolism